Organism: Saccharomyces cerevisiae S288C
Source: YMDB

## Reactions of these enzymes among the pathway's metabolites
1. PA(14:1(11Z)/14:1(9Z)) + Hydrogen Ion + Cytidine triphosphate => Pyrophosphate + CDP-DG(14:1(11Z)/14:1(9Z)); enzyme: Phosphatidate cytidylyltransferase (CDS1), Phosphatidate cytidylyltransferase, mitochondrial (TAM41)
2. CDP-DG(14:1(11Z)/14:1(9Z)) + Glycerol 3-phosphate => PGP(16:0/16:0) + Hydrogen Ion + Cytidine monophosphate; enzyme: CDP-diacylglycerol--glycerol-3-phosphate 3-phosphatidyltransferase (PGS1)
3. PGP(16:0/16:0) + water => phosphate + PG(16:0/16:0); enzyme: Phosphatidylglycerophosphatase GEP4, mitochondrial (GEP4)
4. PG(16:0/16:0) + CDP-DG(20:0/20:1(13Z)) => Cytidine monophosphate + Hydrogen Ion + CL(14:1(11Z)/14:1(9Z)/20:0/20:1(13Z)); enzyme: Cardiolipin synthase (CRD1)
5. CL(14:1(11Z)/14:1(9Z)/20:0/20:1(13Z)) => 1-MLCL(0:0/16:0/16:0/16:0); enzyme: Cld1p (N1P9W4)
6. 2-MLCL(16:0/16:0/16:0/0:0) => CL(14:1(11Z)/14:1(9Z)/20:0/20:1(13Z)); enzyme: Taz1p (N1NWI7)

## Proteins
Probable 1-acyl-sn-glycerol-3-phosphate acyltransferase (SLC1, YDL052C, P33333); Glycerol-3-phosphate O-acyltransferase 1 (GPT1, YBL011W, P32784); Glycerol-3-phosphate O-acyltransferase 2 (GPT2, YKR067W, P36148); Lysophospholipid acyltransferase (ALE1, YOR175C, Q08548); CDP-diacylglycerol--glycerol-3-phosphate 3-phosphatidyltransferase (PGS1, YCL004W, P25578); Phosphatidate cytidylyltransferase (CDS1, YBR029C, P38221); Cardiolipin synthase (CRD1, YDL142C, Q07560); Lipase 5 (TGL5, YOR081C, Q12043); Lipase 4 (TGL4, YKR089C, P36165); Phosphatidylglycerophosphatase GEP4, mitochondrial (GEP4, YHR100C, P38812); Taz1p (N1NWI7); Cld1p (N1P9W4); Mitochondrial distribution and morphology protein 35 (MDM35, YKL053C-A, O60200); Mitochondrial distribution and morphology protein 10 (MDM10, YAL010C, P18409); Maintenance of mitochondrial morphology protein 1 (MMM1, YLL006W, P41800); Mitochondrial distribution and morphology protein 34 (MDM34, YGL219C, P53083); Phosphatidate cytidylyltransferase, mitochondrial (TAM41, YGR046W, P53230); Protein UPS1, mitochondrial (UPS1, YLR193C, Q05776); Lysophosphatidic acid:oleoyl-CoA acyltransferase 1 (LOA1, YPR139C, Q06508); Mitochondrial distribution and morphology protein 12 (MDM12, YOL009C, Q92328)

## Metabolites
Coenzyme A; Glycerol 3-phosphate; Pyrophosphate; LPA(16:0/0:0); Cytidine triphosphate; Palmityl-CoA; Dihydroxyacetone phosphate; Cytidine monophosphate; NADPH; NADP; hexadec-2-enoyl-CoA; palmitoyl-CoA; hydron; water; phosphate; PA(16:0/16:1(9Z)); CL(14:1(11Z)/14:1(9Z)/20:0/20:1(13Z)); 1-MLCL(0:0/16:0/16:0/16:0); 2-MLCL(16:0/16:0/16:0/0:0); CDP-DG(14:1(11Z)/14:1(9Z)); CDP-DG(20:0/20:1(13Z)); PA(14:1(11Z)/14:1(9Z)); PGP(16:0/16:0); PG(16:0/16:0); Glycerone phosphate

Pathway: Cardiolipin Biosynthesis CL(14:1(11Z)/14:1(9Z)/20:0/20:1(13Z)) (PW009664)